Organism: Saccharomyces cerevisiae S288C
Source: YMDB

## Reactions of these enzymes among the pathway's metabolites
1. CDP-DG(16:0/16:0) + Glycerol 3-phosphate => PGP(16:0/16:0) + hydron + Cytidine monophosphate; enzyme: CDP-diacylglycerol--glycerol-3-phosphate 3-phosphatidyltransferase (PGS1)
2. PGP(16:0/16:0) + water => phosphate + PG(16:0/16:0); enzyme: Phosphatidylglycerophosphatase GEP4, mitochondrial (GEP4)
3. PG(16:0/16:0) + CDP-DG(16:0/16:0) => Cytidine monophosphate + Hydrogen Ion + CL(12:0/16:1(9Z)/20:0/22:1(11Z)); enzyme: Cardiolipin synthase (CRD1)
4. CL(12:0/16:1(9Z)/20:0/22:1(11Z)) => 1-MLCL(0:0/16:0/16:0/16:0); enzyme: Cld1p (N1P9W4)
5. PA(12:0/16:1(9Z)) + Hydrogen Ion + Cytidine triphosphate => Pyrophosphate + CDP-DG(12:0/16:1(9Z)); enzyme: Phosphatidate cytidylyltransferase (CDS1), Phosphatidate cytidylyltransferase, mitochondrial (TAM41)
6. CDP-DG(12:0/16:1(9Z)) + Glycerol 3-phosphate => PGP(16:0/16:0) + Hydrogen Ion + Cytidine monophosphate; enzyme: CDP-diacylglycerol--glycerol-3-phosphate 3-phosphatidyltransferase (PGS1)
7. 2-MLCL(16:0/16:0/16:0/0:0) => CL(12:0/16:1(9Z)/20:0/22:1(11Z)); enzyme: Taz1p (N1NWI7)

## Proteins
Probable 1-acyl-sn-glycerol-3-phosphate acyltransferase (SLC1, YDL052C, P33333); Glycerol-3-phosphate O-acyltransferase 1 (GPT1, YBL011W, P32784); Glycerol-3-phosphate O-acyltransferase 2 (GPT2, YKR067W, P36148); Lysophospholipid acyltransferase (ALE1, YOR175C, Q08548); CDP-diacylglycerol--glycerol-3-phosphate 3-phosphatidyltransferase (PGS1, YCL004W, P25578); Phosphatidate cytidylyltransferase (CDS1, YBR029C, P38221); Cardiolipin synthase (CRD1, YDL142C, Q07560); Lipase 5 (TGL5, YOR081C, Q12043); Lipase 4 (TGL4, YKR089C, P36165); Phosphatidylglycerophosphatase GEP4, mitochondrial (GEP4, YHR100C, P38812); Taz1p (N1NWI7); Cld1p (N1P9W4); Mitochondrial distribution and morphology protein 35 (MDM35, YKL053C-A, O60200); Mitochondrial distribution and morphology protein 10 (MDM10, YAL010C, P18409); Maintenance of mitochondrial morphology protein 1 (MMM1, YLL006W, P41800); Mitochondrial distribution and morphology protein 34 (MDM34, YGL219C, P53083); Phosphatidate cytidylyltransferase, mitochondrial (TAM41, YGR046W, P53230); Protein UPS1, mitochondrial (UPS1, YLR193C, Q05776); Lysophosphatidic acid:oleoyl-CoA acyltransferase 1 (LOA1, YPR139C, Q06508); Mitochondrial distribution and morphology protein 12 (MDM12, YOL009C, Q92328)

## Metabolites
Coenzyme A; Glycerol 3-phosphate; Pyrophosphate; LPA(16:0/0:0); Cytidine triphosphate; Palmityl-CoA; Dihydroxyacetone phosphate; Cytidine monophosphate; NADPH; NADP; hexadec-2-enoyl-CoA; palmitoyl-CoA; hydron; water; phosphate; PA(12:0/16:1(9Z)); PA(16:0/16:1(9Z)); CL(12:0/16:1(9Z)/20:0/22:1(11Z)); 1-MLCL(0:0/16:0/16:0/16:0); 2-MLCL(16:0/16:0/16:0/0:0); CDP-DG(12:0/16:1(9Z)); CDP-DG(16:0/16:0); PGP(16:0/16:0); PG(16:0/16:0); Glycerone phosphate

Pathway: Cardiolipin Biosynthesis CL(12:0/16:1(9Z)/20:0/22:1(11Z)) (PW007490)